One subsystem of Path2Models BMID000000140755, a genome-scale metabolic model of Treponema pallidum subsp. pertenue (strain Samoa D): 2 reactions and 2 genes.
The model assigns no subsystems; reactions are grouped by the KEGG pathway of their KEGG reaction, so a group may be only a fragment of its pathway. Arrows are two-way because the pipeline did not curate directions.

- H(+) + D-alanyl-D-alanine + ADP + phosphate ⇌ 2 D-alanine zwitterion + ATP in the intracellular. D-alanine:D-alanine ligase (ADP-forming) (EC 6.3.2.4), encoded by TPESAMD_0670.
- D-alanine zwitterion ⇌ L-alanine zwitterion in the intracellular. alanine racemase (EC 5.1.1.1), encoded by TPESAMD_0681.

Genes: TPESAMD_0670, TPESAMD_0681

Subsystem: D-Alanine metabolism